Model Exported from COBRA Toolbox (hongzhonglu/yeast_GEM_multi_omics_analysis): Glutathione metabolism
Organism: Saccharomyces cerevisiae S288C
11 reactions and 21 genes.

- H+ + hydrogen peroxide + TRX1 → 2 H2O + TRX1 disulphide in the cytoplasm. hydrogen peroxide reductase (thioredoxin), encoded by (TRX2 and AHP1) or (TRX1 and AHP1). MetaNetX ID curated (PR #220) | model.S(608,437) curated (PR #222)
- H+ + hydrogen peroxide + TRX1 → 2 H2O + TRX1 disulphide in the cytoplasm. thioredoxin, encoded by (TRX2 and DOT5) or (DOT5 and TRX1). MetaNetX ID curated (PR #220) | model.S(607,795) curated (PR #222)
- NADPH + TRX1 disulphide → NADP(+) + TRX1 in the cytoplasm. thioredoxin reductase (NADPH), encoded by (TRR1 and TRX2) or (TRR1 and TRX1) or TRR1. alternative MetaNetX ID MNXR137353 (PR #220) | model.S(601,796) curated (PR #222)
- RX + glutathione ⇌ HX + R-S-glutathione in the cytoplasm. Glutathione S-transferase 1 (EC 2.5.1.18) (GST-I), encoded by GTT1. added after new annotation (PR #142) | MetaNetX ID curated (PR #220)
- H2O + L-cysteinylglycine ⇌ L-cysteine + L-glycine in the cytoplasm. L-cysteinylglycine dipeptidase, encoded by DUG1. added after new annotation (PR #142)
- ATP + L-gamma-glutamyl-L-cysteine + L-glycine → ADP + glutathione + H+ + phosphate in the cytoplasm. glutathione synthetase, encoded by GSH2.
- 2 glutathione + hydrogen peroxide → glutathione disulfide + 2 H2O in the cytoplasm. glutathione peridoxase, encoded by URE2 or GPX2 or GRX1 or GRX2 or HYR1 or GPX1. rxnDirection curated (PR #227)
- glutathione disulfide + H+ + NADPH → 2 glutathione + NADP(+) in the cytoplasm. glutathione oxidoreductase, encoded by (GRX1 and GLR1) or (GRX3 and GLR1) or (GRX2 and GLR1) or (GRX4 and GLR1).
- glutathione + RX ⇌ HX + R-S-glutathione in the cytoplasm. Glutathione S-transferase 1 (EC 2.5.1.18) (GST-I), encoded by GTO3 or ECM4. added after new annotation (PR #142) | MetaNetX ID curated (PR #220)
- H2O + R-S-Cysteinylglycine ⇌ L-glycine + S-Substituted L-cysteine in the cytoplasm. Cys-Gly metallodipeptidase DUG1 (EC 3.4.13.-) (Deficient in utilization of glutathione protein 1) (GSH degradosomal complex subunit DUG1), encoded by DUG1. added after new annotation (PR #142)
- S-adenosylmethioninamine + cadaverine → 5'-S-methyl-5'-thioadenosine + H+ + aminopropylcadaverine in the cytoplasm. S-adenosylmethioninamine:cadaverine 3-aminopropyltransferase, encoded by SPE3 or SPE4. New rxns from databases curation (PR #304)